Tryptophan synthesis in Staphylococcus aureus subsp. aureus Mu3
Subsystem of Staphylococcus aureus subsp. aureus Mu3 SEED model (ModelSEED/ProjectNotebooks), a genome-scale metabolic model of Staphylococcus aureus subsp. aureus Mu3. It holds 9 reactions and 8 genes.

1. Chorismate pyruvate-lyase (amino-accepting), EC 4.1.3.27
   L-Glutamine + Chorismate => Pyruvate + L-Glutamate + H+ + Anthranilate  (cytosol)
   Genes: peg.1258 and peg.1259 and peg.1258

2. N-(5-Phospho-D-ribosyl)anthranilate:pyrophosphate, EC 2.4.2.18
   Anthranilate + PRPP => PPi + N-5-phosphoribosyl-anthranilate  (cytosol)
   Genes: peg.1260

3. N-(5-Phospho-beta-D-ribosyl)anthranilate ketol-isomerase, EC 5.3.1.24
   N-5-phosphoribosyl-anthranilate <=> 1-(2-carboxyphenylamino)-1-deoxyribulose 5-phosphate  (cytosol)
   Genes: peg.1262

4. 1-(2-Carboxyphenylamino)-1-deoxy-D-ribulose-5-phosphate, EC 4.1.1.48
   H+ + 1-(2-carboxyphenylamino)-1-deoxyribulose 5-phosphate => H2O + CO2 + Indoleglycerol phosphate  (cytosol)
   Genes: peg.1261

5. (1S,2R)-1-C-(indol-3-yl)glycerol 3-phosphate, EC 4.1.2.8
   Indoleglycerol phosphate <=> Glyceraldehyde3-phosphate + indol  (cytosol)
   Genes: peg.1263 and peg.1264 and peg.1263

6. L-Serine hydro-lyase (adding indoleglycerol-phosphate), EC 4.2.1.20
   L-Serine + Indoleglycerol phosphate <=> H2O + L-Tryptophan + Glyceraldehyde3-phosphate  (cytosol)
   Genes: peg.1263 and peg.1264 and peg.1263

7. L-Serine hydro-lyase (adding indoleglycerol-phosphate), EC 4.2.1.20
   L-Serine + indol <=> H2O + L-Tryptophan  (cytosol)
   Genes: peg.1263 and peg.1264 and peg.1263

8. N-(5'-Phospho-D-ribosylformimino)-5-amino-1-, EC 5.3.1.16
   phosphoribosylformiminoaicar-phosphate <=> phosphoribulosylformimino-AICAR-phosphate  (cytosol)
   Genes: peg.2456

9. Chorismate pyruvate-lyase (amino-accepting), EC 4.1.3.27
   NH3 + Chorismate => H2O + Pyruvate + H+ + Anthranilate  (cytosol)
   Genes: peg.1258 and peg.1259 and peg.1258